AGORA 1.03 Bacteroides sp. 3_2_5, a genome-scale metabolic model of Bacteroides sp. 3_2_5: subsystems with one or two reactions

Aminobenzoate degradation
- 4-nitrophenyl phosphate(2-) + Water => proton + hydrogenphosphate + 4-Hydroxynitrobenzene, p-Nitrophenol in the cytosol. 4-Nitrophenyl phosphate phosphohydrolase, encoded by 457392.3.peg.1482 or 457392.3.peg.3624 or (457392.3.peg.674 and 457392.3.peg.675).

Tropane, piperidine and pyridine alkaloid biosynthesis
- L-allysine => Water + proton + 1-piperideine-6-carboxylate in the cytosol. 2-Aminoadipate 6-semialdehyde (EC 1.2.1.31, 1.4.1.18), no gene assigned.

Phosphonate and phosphinate metabolism
- (2-Aminoethyl)phosphonate + pyruvate => L-alanine + Phosphonoacetaldehyde in the cytosol. 2 aminoethylphosphonate pyruvate transaminase, encoded by 457392.3.peg.2975.

Miscellaneous
- methanol + Nicotinamide adenine dinucleotide <=> formaldehyde + proton + Nicotinamide adenine dinucleotide - reduced in the cytosol. Alcohol Dehydrogenase (Methanol) (EC 1.1.1.244), no gene assigned.
- carbon dioxide + Water <=> proton + Bicarbonate in the cytosol. Carboxylic Acid Dissociation, encoded by 457392.3.peg.2010.

Methane metabolism
- formaldehyde + Water + Nicotinamide adenine dinucleotide => Formate + 2 proton + Nicotinamide adenine dinucleotide - reduced in the cytosol. aldehyde dehydrogenase (formaldehyde, NAD) (EC 1.2.1.46), no gene assigned.

Glutathione metabolism
- L-cysteinylglycine + Water => L-cysteine + Glycine in the cytosol. Alanyl Aminopeptidase (Cys-Gly) (EC 3.4.11.1, 3.4.11.2, 3.4.11.23), encoded by 457392.3.peg.1961 or 457392.3.peg.2709 or 457392.3.peg.3596 or 457392.3.peg.406 or 457392.3.peg.522.

beta-Alanine metabolism
- L-aspartate(1-) + proton => beta-alanine + carbon dioxide in the cytosol. Aspartate 1-Decarboxylase (EC 4.1.1.11, 4.1.1.15), encoded by 457392.3.peg.1545.

Nitrogen metabolism
- Carbamate + 2 proton <=> carbon dioxide + Ammonium in the cytosol. carbamate hydro-lyase, no gene assigned.
- 2 proton [extracellular space] + 3 Menaquinol 8 [cytosol] + Nitrite [extracellular space] => 2 Water [extracellular space] + 3 Menaquinone 8 [cytosol] + Ammonium [extracellular space]. Ammonia-forming cytochrome c nitrite reductase, periplasmic (Menaquinol), encoded by BSHG_1200 and BSHG_1199 and BSHG_1198 and BSHG_1197.

Benzoate degradation
- 2-Carboxy-2,5-dihydro-5-oxofuran-2-acetate + proton => 5-Oxo-4,5-dihydrofuran-2-acetate + carbon dioxide in the cytosol. 4-carboxymuconolactone decarboxylase (EC 4.1.1.44), encoded by 457392.3.peg.2277 or 457392.3.peg.3769.

Cholesterol metabolism
- Dimethylallyl diphosphate + Isopentenyl diphosphate => Geranyl diphosphate + Diphosphate in the cytosol. Dimethylallyltranstransferase (EC 2.5.1.1), encoded by 457392.3.peg.1026 or 457392.3.peg.3023.
- Geranyl diphosphate + Isopentenyl diphosphate => Farnesyl diphosphate + Diphosphate in the cytosol. Geranyltranstransferase (EC 2.5.1.10), encoded by 457392.3.peg.1026 or 457392.3.peg.3023.

Nucleotide sugar metabolism
- dTTP + D-Glucose 1-phosphate + proton => dTDP-glucose(2-) + Diphosphate in the cytosol. Glucose-1-Phosphate Thymidylyltransferase (EC 2.7.7.24), encoded by 457392.3.peg.1458 or 457392.3.peg.165 or 457392.3.peg.2940 or 457392.3.peg.2993 or 457392.3.peg.383 or 457392.3.peg.4029.
- dTDP-glucose(2-) => dTDP-4-dehydro-6-deoxy-alpha-D-glucose(2-) + Water in the cytosol. DTDPglucose 4, 6-Dehydratase (EC 4.2.1.46), encoded by 457392.3.peg.2992.

tRNA Charging
- L-Glutamyl-tRNA(Glu) + proton + Nicotinamide adenine dinucleotide phosphate - reduced => L-Glutamate 1-semialdehyde + Nicotinamide adenine dinucleotide phosphate + tRNA (Glu) in the cytosol. glutamyl-tRNA reductase (EC 1.2.1.70), no gene assigned.
- ATP + L-glutamate(1-) + tRNA (Glu) => AMP + L-Glutamyl-tRNA(Glu) + Diphosphate in the cytosol. Glutamyl-tRNA synthetase (EC 6.1.1, 6.1.1.17, 6.1.1.24), encoded by 457392.3.peg.3548.

Tetrahydrobiopterin metabolism
- GTP + Water => 7,8-dihydroneopterin 3-triphosphate(4-) + Formate + proton in the cytosol. GTP Cyclohydrolase I (EC 3.5.4.16), encoded by 457392.3.peg.3272.

Biosynthesis of siderophore group nonribosomal peptides
- Water + Isochorismate => 2,3-Dihydro-2,3-dihydroxybenzoate + pyruvate in the cytosol. isochorismatase (EC 3.3.2.1), encoded by 457392.3.peg.2818.

Squalene and cholesterol synthesis
- Isopentenyl diphosphate <=> Dimethylallyl diphosphate in the cytosol. Isopentenyl-Diphosphate D-Isomerase (EC 5.3.3.2), encoded by 457392.3.peg.3200.

Aminophosphonate metabolism
- Water + Phosphonoacetaldehyde => acetaldehyde + hydrogenphosphate in the cytosol. phosphonoacetaldehyde hydrolase, encoded by 457392.3.peg.2976.

Lipoate metabolism
- ATP + Lipoate <=> lipoyl-AMP(1-) + Diphosphate in the cytosol. RE1944 (EC 2.7.7.63, 6.3.1.20), encoded by 457392.3.peg.82.

Sulfur metabolism
- ATP + GTP + Water + sulfate => 5-adenylyl sulfate(2-) + GDP + hydrogenphosphate + Diphosphate in the cytosol. Sulfate adenyltransferase (EC 2.7.7.4), encoded by 457392.3.peg.42 and 457392.3.peg.43.
- proton + Nicotinamide adenine dinucleotide phosphate - reduced + Oxidized thioredoxin <=> Nicotinamide adenine dinucleotide phosphate + Reduced thioredoxin in the cytosol. Thioredoxin reductase (EC 1.8.1.9), encoded by 457392.3.peg.1515.